One subsystem of cleanWorkspace (franciscozorrilla/Chalmers-iGEM2018), a genome-scale metabolic model of an organism or community that the file does not name: 7 reactions and 18 genes.

1. HMR_4201, EC 1.11.1.6, 1.11.1.7, 1.11.1.8, 1.11.2.2
   H2O2 + methanol => formaldehyde + 2 H2O  (system)
   Genes: MPO or TPO or PRDX6 or LPO or EPX or PRDX6 or EPX or CAT or PXDN or PXDNL or LPO

2. HMR_4202, EC 1.1.1.244
   methanol + NAD+ => formaldehyde + H+ + NADH  (system)
   Genes: ADHFE1 or ADH6 or ZADH2 or ADH1A or ADH7 or ADH1B or ADH5 or ADH4 or ADH1C

3. HMR_5127
   NH4+ => H+ + ammonium  (system)

4. HMR_5363, EC 3.6.1.25
   H2O + triphosphate => phosphate + PPi  (system)

5. HMR_7741, EC 1.18.1.2
   H+ + NADP+ + 2 reduced ferredoxin <=> NADPH + 2 oxidized ferredoxin  (system)
   Genes: FDXR

6. HMR 5409
   carbonate => H+ + HCO3-  (system)

7. HMR_8749
   H+ + HCO3- <=> carbonate  (system)

Subsystem: Miscellaneous